Pathway: Quorum sensing - Enterobacter hormaechei subsp. xiangfangensis
KEGG pathway exf02024
Organism: Enterobacter hormaechei subsp. xiangfangensis (Prokaryotes > Bacteria > Enterobacteria > Enterobacter)
Derived from the reference map by orthology, which does not show that the pathway is active here.
Class: Cellular Processes > Cellular community - prokaryotes

## Interactions and regulation (reference wiring, genes placed by orthology)
  BFV63_18715 [qseC] activates BFV63_18710 [qseB], BFV63_06310 [kdpE] and BFV63_16165 [glrR] by phosphorylation.
  BFV63_16165 [glrR] indirectly represses expression of BFV63_00445 [fusR].
  BFV63_18710 [qseB] induces expression of BFV63_13575 [flhD] and BFV63_13570 [flhC].
  BFV63_18710 [qseB] represses expression of BFV63_00445 [fusR].
  BFV63_16175 [glrK] activates BFV63_16165 [glrR] by phosphorylation.
  BFV63_17115 [luxS] is linked to R-THMF (relation type not given).
  R-THMF is linked to BFV63_19035 [lsrR] (relation type not given).
  BFV63_19035 [lsrR] represses expression of BFV63_19030 [lsrA], BFV63_19015 [lsrB], BFV63_19025 [lsrC], BFV63_19020 [lsrD], BFV63_19010 [lsrF], BFV63_19005 [lsrG], BFV63_19040 [lsrK] and BFV63_19035 [lsrR].
  BFV63_12150 [rpfF] is linked to BFV63_12145 [gmr] via cis-2-Dodecenoic acid.
  BFV63_12145 [gmr] acts indirectly on BFV63_04275 [bapA]/BFV63_10645 [bapA]/BFV63_16905 [bapA].
  BFV63_20315 [crp] induces expression of BFV63_01530 [zur].

## Genes
  BFV63_17115: S-ribosylhomocysteine lyase [K07173; EC 4.4.1.21]
  BFV63_02080: RNA chaperone Hfq [K03666]
  BFV63_12265: anthranilate synthase component I [K01657; EC 4.1.3.27]
  BFV63_06535: 3-deoxy-7-phosphoheptulonate synthase [K01626; EC 2.5.1.54]
  BFV63_09270: 3-deoxy-7-phosphoheptulonate synthase [K01626; EC 2.5.1.54]
  BFV63_16550: 3-deoxy-7-phosphoheptulonate synthase [K01626; EC 2.5.1.54]
  BFV63_18715: two-component system sensor histidine kinase QseC [K07645; EC 2.7.13.3]
  BFV63_18710: two-component system response regulator QseB [K07666]
  BFV63_16175: two-component sensor histidine kinase [K07711; EC 2.7.13.3]
  BFV63_16165: two-component system response regulator GlrR [K07715]
  BFV63_13575: flagellar transcriptional activator FlhD [K02403]
  BFV63_13570: transcriptional regulator FlhC [K02402]
  BFV63_06310: two-component system response regulator KdpE [K07667]
  BFV63_00445: fimbrial protein [K20264]
  BFV63_13740: transcriptional regulator SdiA [K07782]
  BFV63_19015: autoinducer 2-binding protein lsrB [K10555]
  BFV63_19025: autoinducer 2 ABC transporter permease LsrC [K10556]
  BFV63_19020: autoinducer 2 import system permease LsrD [K10557]
  BFV63_19030: autoinducer 2 ABC transporter ATP-binding protein LsrA [K10558]
  BFV63_19040: autoinducer-2 kinase [K11216; EC 2.7.1.189]
  BFV63_19035: transcriptional regulator LsrR [K11531]
  BFV63_19010: autoinducer 2 aldolase [K08321; EC 2.3.1.245]
  BFV63_19005: autoinducer-2 (AI-2) modifying protein LsrG [K11530; EC 5.3.1.32]
  BFV63_13665: branched chain amino acid ABC transporter substrate-binding protein [K01999]
  BFV63_20700: leucine ABC transporter subunit substrate-binding protein LivK [K01999]
  BFV63_20720: leucine ABC transporter subunit substrate-binding protein LivK [K01999]
  BFV63_13670: branched-chain amino acid ABC transporter permease LivH [K01997]
  BFV63_20695: branched-chain amino acid ABC transporter permease LivH [K01997]
  BFV63_13675: branched-chain amino acid ABC transporter permease [K01998]
  BFV63_20690: high-affinity branched-chain amino acid ABC transporter permease LivM [K01998]
  BFV63_13680: ABC transporter ATP-binding protein [K01995]
  BFV63_20685: high-affinity branched-chain amino acid ABC transporter ATP-binding protein LivG [K01995]
  BFV63_13685: ABC transporter ATP-binding protein [K01996]
  livF (BFV63_20680): branched-chain amino acid ABC transporter ATP-binding protein [K01996]
  rcsA (BFV63_13875): helix-turn-helix transcriptional regulator [K07781]
  BFV63_12150: enoyl-CoA hydratase [K13816]
  BFV63_12145: cyclic di-GMP phosphodiesterase [K14051; EC 3.1.4.52]
  BFV63_04275: hypothetical protein [K20276]
  BFV63_10645: type 1 secretion target domain-containng protein [K20276]
  BFV63_16905: Ig-like domain repeat protein [K20276]
  BFV63_13025: long-chain-fatty-acid--CoA ligase [K01897; EC 6.2.1.3]
  BFV63_20315: transcriptional regulator Crp [K10914]
  BFV63_01530: transcriptional repressor [K09823]
  BFV63_12195: GTP cyclohydrolase II [K01497; EC 3.5.4.25]
  BFV63_04825: riboflavin biosynthesis protein RibD [K11752; EC 3.5.4.26, 1.1.1.193]
  BFV63_10555: hypothetical protein [K09936]
  BFV63_10560: hypothetical protein [K09936]
  BFV63_11620: hypothetical protein [K09936]
  BFV63_10600: transporter [K18139]
  BFV63_14685: multidrug transporter permease [K18139]
  BFV63_07720: oligopeptide ABC transporter substrate-binding protein OppA [K15580]
  BFV63_11965: oligopeptide ABC transporter substrate-binding protein OppA [K15580]
  BFV63_12385: oligopeptide ABC transporter substrate-binding protein OppA [K15580]
  oppB (BFV63_12380): oligopeptide transporter permease [K15581]
  BFV63_12375: peptide ABC transporter permease [K15582]
  BFV63_12370: oligopeptide ABC transporter ATP-binding protein OppD [K15583]
  BFV63_12365: oligopeptide ABC transporter ATP-binding protein OppF [K10823]
  BFV63_05690: ABC transporter substrate-binding protein [K02035]
  BFV63_11315: peptide ABC transporter substrate-binding protein [K02035]
  BFV63_05685: peptide ABC transporter permease [K02033]
  BFV63_11320: peptide ABC transporter permease [K02033]
  BFV63_05680: peptide ABC transporter permease [K02034]
  BFV63_11325: D-ala-D-ala transporter subunit [K02034]
  BFV63_05675: peptide ABC transporter ATP-binding protein [K02031]
  BFV63_11330: peptide ABC transporter substrate-binding protein [K02031]
  BFV63_05670: peptide ABC transporter ATP-binding protein [K02032]
  BFV63_11335: peptide ABC transporter ATP-binding protein [K02032]
  BFV63_22230: membrane protein insertase YidC [K03217]
  BFV63_01220: preprotein translocase subunit SecE [K03073]
  BFV63_19410: preprotein translocase subunit SecG [K03075]
  BFV63_20045: preprotein translocase subunit SecY [K03076]
  BFV63_04785: preprotein translocase subunit YajC [K03210]
  BFV63_03680: preprotein translocase subunit SecA [K03070; EC 7.4.2.8]
  BFV63_20745: signal recognition particle-docking protein FtsY [K03110]
  BFV63_00765: protein-export chaperone SecB [K03071]
  BFV63_16605: signal recognition particle protein [K03106; EC 3.6.5.4]
